One subsystem of Path2Models BMID000000141513, a genome-scale metabolic model of Thermomonospora curvata (strain ATCC 19995 / DSM 43183 / JCM 3096 / NCIMB 10081): 9 reactions and 13 genes.
The model assigns no subsystems; reactions are grouped by the KEGG pathway of their KEGG reaction, so a group may be only a fragment of its pathway. Arrows are two-way because the pipeline did not curate directions.

- H2O + 3-oxocholest-4-en-26-ol + NAD(+) <=> H(+) + NADH(2-) + dioxygen + cholest-4-en-3-one in the intracellular. cholest-4-en-3-one,NADH:oxygen oxidoreductase (26-hydroxylating) (EC 1.14.13.141), encoded by Tcur_3656 or Tcur_2583. KEGG R09859.
- cholesterol + dioxygen <=> hydrogen peroxide + cholest-4-en-3-one in the intracellular. Cholesterol:oxygen oxidoreductase (EC 1.1.3.6), encoded by Tcur_1996 or Tcur_4248. KEGG R01459.
- H2O + 9alpha-hydroxyandrosta-1,4-diene-3,17-dione + NAD(+) <=> H(+) + NADH(2-) + androsta-1,4-diene-3,17-dione + dioxygen in the intracellular. androsta-1,4-diene-3,17-dione,NADH:oxygen oxidoreductase (9alpha-hydroxylating) (EC 1.14.13.142), encoded by Tcur_3509 or Tcur_3520 or MetaCyc_GHHD_3568_MONOMER. KEGG R09860.
- androstenedione + an oxidized electron acceptor <=> AH2 + androsta-1,4-diene-3,17-dione in the intracellular. androstenedione:acceptor Delta1-oxidoreductase (EC 1.3.99.4), encoded by Tcur_3521 or MetaCyc_GHHD_3580_MONOMER. KEGG R09884.
- 5alpha-androstane-3,17-dione + an oxidized electron acceptor <=> androstenedione + AH2 in the intracellular. 3-Oxo-5alpha-steroid:(acceptor) delta4-oxidoreductase (EC 1.3.99.5), encoded by Tcur_3515. KEGG R01834.
- H(+) + H2O + 3,4-dihydroxy-9,10-secoandrosta-1,3,5(10)-triene-9,17-dione + flavin mononucleotide <=> FMNH2 + dioxygen + 3-hydroxy-9,10-secoandrosta-1,3,5(10)-triene-9,17-dione in the intracellular. 3-hydroxy-9,10-secoandrosta-1,3,5(10)-triene-9,17-dione,FMNH2:oxygen oxidoreductase (EC 1.14.14.12), encoded by Tcur_3508 or MetaCyc_GHHD_3567_MONOMER. KEGG R09819.
- 3-hydroxy-9,10-secoandrosta-1,3,5(10)-triene-9,17-dione <=> 9alpha-hydroxyandrosta-1,4-diene-3,17-dione in the intracellular. R09885, no gene assigned. KEGG R09885.
- H(+) + 3-Hydroxy-5,9,17-trioxo-4,5:9,10-disecoandrosta-1(10),2-dien-4-oate <=> 3,4-dihydroxy-9,10-secoandrosta-1,3,5(10)-triene-9,17-dione + dioxygen in the intracellular. 3,4-Dihydroxy-9,10-secoandrosta-1,3,5(10)-triene-9,17-dione:oxygen 4,5-oxidoreductase (decyclizing) (EC 1.13.11.25), encoded by MetaCyc_GHHD_3575_MONOMER. KEGG R04597.
- H2O + 3-Hydroxy-5,9,17-trioxo-4,5:9,10-disecoandrosta-1(10),2-dien-4-oate <=> H(+) + 2-Hydroxy-cis-hex-2,4-dienoate + 9,17-dioxo-1,2,3,4,10,19-hexanorandrostan-5-oate in the intracellular. 4,5:9,10-diseco-3-hydroxy-5,9,17-trioxoandrosta-1(10),2-diene-4-oate hydrolase ( (2Z,4Z)-2-hydroxyhexa-2,4-dienoate-forming) (EC 3.7.1.17), no gene assigned. KEGG R09883.

Subsystem: Steroid degradation